Metabolic pathways - Leptopilina boulardi (part 2 of 9)
KEGG pathway lbd01100
Organism: Leptopilina boulardi (Eukaryotes > Animals > Insects > Hymenoptera)
Genes are placed on KEGG's reference pathway by orthology. The organism may not use every step.
Only part of this genome's gene assignments is listed here.

## Glycolysis (Embden-Meyerhof pathway), glucose => pyruvate (module M00001, complete in this genome)
Step 7: 3-Phospho-D-glyceroyl phosphate <=> 3-Phospho-D-glycerate. ATP + 3-Phospho-D-glycerate <=> ADP + 3-Phospho-D-glyceroyl phosphate (R01512, EC 2.7.2.3). Catalysed by phosphoglycerate kinase: Pgk (127281790).
Step 8: 3-Phospho-D-glycerate <=> 2-Phospho-D-glycerate. 2-Phospho-D-glycerate <=> 3-Phospho-D-glycerate (R01518, EC 5.4.2.11). Catalysed by 2,3-bisphosphoglycerate-dependent phosphoglycerate mutase: Pglym78 (127287000).
Step 9: 2-Phospho-D-glycerate <=> Phosphoenolpyruvate. 2-Phospho-D-glycerate <=> Phosphoenolpyruvate + H2O (R00658, EC 4.2.1.11). Catalysed by enolase 1/2/3: Eno (127280306).
Step 10: Phosphoenolpyruvate <=> Pyruvate. ATP + Pyruvate <=> ADP + Phosphoenolpyruvate (R00200, EC 2.7.1.40). Catalysed by pyruvate kinase: 127287152.

## Leucine degradation, leucine => acetoacetate + acetyl-CoA (module M00036, complete in this genome)
Step 1: L-Leucine <=> 4-Methyl-2-oxopentanoate. L-Leucine + 2-Oxoglutarate <=> 4-Methyl-2-oxopentanoate + L-Glutamate (R01090, EC 2.6.1.42). Catalysed by branched-chain amino acid aminotransferase: Bcat (127281222).
Step 2: 4-Methyl-2-oxopentanoate + Enzyme N6-(lipoyl)lysine => [Dihydrolipoyllysine-residue (2-methylpropanoyl)transferase] S-(3-methylbutanoyl)dihydrolipoyllysine. 4-Methyl-2-oxopentanoate + Thiamin diphosphate <=> 3-Methyl-1-hydroxybutyl-ThPP + CO2 (R07601, EC 1.2.4.4). Catalysed by 2-oxoisovalerate dehydrogenase E1 component subunit alpha: BckdhA (127281132); 2-oxoisovalerate dehydrogenase E1 component subunit beta: BckdhB (127287727). Then: 3-Methyl-1-hydroxybutyl-ThPP + Enzyme N6-(lipoyl)lysine <=> [Dihydrolipoyllysine-residue (2-methylpropanoyl)transferase] S-(3-methylbutanoyl)dihydrolipoyllysine + Thiamin diphosphate (R07602, EC 1.2.4.4). Catalysed by 2-oxoisovalerate dehydrogenase E1 component subunit alpha: BckdhA; 2-oxoisovalerate dehydrogenase E1 component subunit beta: BckdhB.
Step 3: [Dihydrolipoyllysine-residue (2-methylpropanoyl)transferase] S-(3-methylbutanoyl)dihydrolipoyllysine <=> 3-Methylbutanoyl-CoA + Enzyme N6-(dihydrolipoyl)lysine. 3-Methylbutanoyl-CoA + Enzyme N6-(dihydrolipoyl)lysine <=> CoA + [Dihydrolipoyllysine-residue (2-methylpropanoyl)transferase] S-(3-methylbutanoyl)dihydrolipoyllysine (R04097, EC 2.3.1.168). Catalysed by 2-oxoisovalerate dehydrogenase E2 component (dihydrolipoyl transacylase): Dbct (127283369).
Step 4: Enzyme N6-(dihydrolipoyl)lysine <=> Enzyme N6-(lipoyl)lysine. Enzyme N6-(dihydrolipoyl)lysine + NAD+ <=> Enzyme N6-(lipoyl)lysine + NADH + H+ (R07618, EC 1.8.1.4). Catalysed by dihydrolipoyl dehydrogenase: 127288711.
Step 5: From the product of step 3: 3-Methylbutanoyl-CoA <=> 3-Methylcrotonyl-CoA. 3-Methylbutanoyl-CoA + FAD <=> 3-Methylcrotonyl-CoA + FADH2 (R04095, EC 1.3.8.7). Catalysed by acyl-CoA dehydrogenase: Mcad.
Step 6: 3-Methylcrotonyl-CoA <=> 3-Methylglutaconyl-CoA. ATP + 3-Methylcrotonyl-CoA + HCO3- <=> ADP + Orthophosphate + 3-Methylglutaconyl-CoA (R04138, EC 6.4.1.4). Catalysed by 3-methylcrotonyl-CoA carboxylase alpha subunit: Mccc1 (127283671); 3-methylcrotonyl-CoA carboxylase beta subunit: Mccc2 (127288922).
Step 7: 3-Methylglutaconyl-CoA <=> (S)-3-Hydroxy-3-methylglutaryl-CoA. (S)-3-Hydroxy-3-methylglutaryl-CoA <=> 3-Methylglutaconyl-CoA + H2O (R02085, EC 4.2.1.18). Catalysed by methylglutaconyl-CoA hydratase: 127289622.
Step 8: (S)-3-Hydroxy-3-methylglutaryl-CoA <=> Acetoacetate. (S)-3-Hydroxy-3-methylglutaryl-CoA <=> Acetyl-CoA + Acetoacetate (R01360, EC 4.1.3.4). Catalysed by hydroxymethylglutaryl-CoA lyase: Hmgcl (127282964).

## Adenine ribonucleotide degradation, AMP => Urate (module M00958, complete in this genome)
Step 1: AMP <=> IMP. AMP + H2O <=> IMP + Ammonia (R00181, EC 3.5.4.6). Catalysed by AMP deaminase: AMPdeam (127277285).
Step 2: IMP <=> Inosine. IMP + H2O <=> Inosine + Orthophosphate (R01126, EC 3.1.3.5). Catalysed by 5'-nucleotidase: Nt5b (127289834); 5'-nucleotidase: 127284219.
Step 3: From the substrate of step 1: AMP <=> Adenosine. AMP + H2O <=> Adenosine + Orthophosphate (R00183, EC 3.1.3.5). Catalysed by 5'-nucleotidase: Nt5b; 5'-nucleotidase: 127284219.
Step 4: Adenosine <=> Inosine. Adenosine + H2O <=> Inosine + Ammonia (R01560, EC 3.5.4.4). Catalysed by adenosine deaminase CECR1: 127285769.
Step 5: Inosine <=> Hypoxanthine. Inosine + Orthophosphate <=> Hypoxanthine + alpha-D-Ribose 1-phosphate (R01863, EC 2.4.2.1). Catalysed by purine-nucleoside phosphorylase: 127290212.
Step 6: Hypoxanthine <=> Xanthine. Hypoxanthine + NAD+ + H2O <=> Xanthine + NADH + H+ (R01768, EC 1.17.1.4). Catalysed by xanthine dehydrogenase/oxidase: 127279179. Alternatively: Hypoxanthine + Oxygen + H2O <=> Xanthine + Hydrogen peroxide (R01769, EC 1.17.3.2). Catalysed by xanthine dehydrogenase/oxidase: 127279179.
Step 7: Xanthine <=> Urate. Xanthine + NAD+ + H2O <=> Urate + NADH + H+ (R02103, EC 1.17.1.4). Catalysed by xanthine dehydrogenase/oxidase: 127279179. Alternatively: Xanthine + H2O + Oxygen <=> Urate + Hydrogen peroxide (R02107, EC 1.17.3.2). Catalysed by xanthine dehydrogenase/oxidase: 127279179.

## Deoxyribonucleotide biosynthesis, ADP/GDP/CDP/UDP => dATP/dGTP/dCTP/dUTP (module M00053, complete in this genome)
Step 1: ADP <=> dADP. dADP + Thioredoxin disulfide + H2O <=> Thioredoxin + ADP (R02017, EC 1.17.4.1). Catalysed by ribonucleoside-diphosphate reductase subunit M1: RnrL (127290378); ribonucleoside-diphosphate reductase subunit M2: RnrS (127279413).
Step 2: dADP <=> dATP. ATP + dADP <=> ADP + dATP (R01137, EC 2.7.4.6). Catalysed by nucleoside-diphosphate kinase: nmdyn-D7 (127276814).
Step 3: New starting compound: GDP <=> dGDP. dGDP + Thioredoxin disulfide + H2O <=> GDP + Thioredoxin (R02019, EC 1.17.4.1). Catalysed by ribonucleoside-diphosphate reductase subunit M1: RnrL; ribonucleoside-diphosphate reductase subunit M2: RnrS.
Step 4: dGDP <=> dGTP. ATP + dGDP <=> ADP + dGTP (R01857, EC 2.7.4.6). Catalysed by nucleoside-diphosphate kinase: nmdyn-D7.
Step 5: New starting compound: CDP <=> dCDP. dCDP + Thioredoxin disulfide + H2O <=> Thioredoxin + CDP (R02024, EC 1.17.4.1). Catalysed by ribonucleoside-diphosphate reductase subunit M1: RnrL; ribonucleoside-diphosphate reductase subunit M2: RnrS.
Step 6: dCDP <=> dCTP. ATP + dCDP <=> ADP + dCTP (R02326, EC 2.7.4.6). Catalysed by nucleoside-diphosphate kinase: nmdyn-D7.
Step 7: New starting compound: UDP <=> dUDP. dUDP + Thioredoxin disulfide + H2O <=> Thioredoxin + UDP (R02018, EC 1.17.4.1). Catalysed by ribonucleoside-diphosphate reductase subunit M1: RnrL; ribonucleoside-diphosphate reductase subunit M2: RnrS.
Step 8: dUDP <=> dUTP. ATP + dUDP <=> ADP + dUTP (R02331, EC 2.7.4.6). Catalysed by nucleoside-diphosphate kinase: nmdyn-D7.

## Gluconeogenesis, oxaloacetate => fructose-6P (module M00003, complete in this genome)
Step 1: Oxaloacetate <=> Phosphoenolpyruvate. GTP + Oxaloacetate <=> GDP + Phosphoenolpyruvate + CO2 (R00431, EC 4.1.1.32). Catalysed by phosphoenolpyruvate carboxykinase (GTP): 127284620. Alternatively: ITP + Oxaloacetate <=> IDP + Phosphoenolpyruvate + CO2 (R00726, EC 4.1.1.32). Catalysed by phosphoenolpyruvate carboxykinase (GTP): 127284620.
Step 2: Phosphoenolpyruvate <=> 2-Phospho-D-glycerate. Reaction R00658 (Eno), as in step 9 of module M00001.
Step 3: 2-Phospho-D-glycerate <=> 3-Phospho-D-glycerate. Reaction R01518 (Pglym78), as in step 8 of module M00001.
Step 4: 3-Phospho-D-glycerate <=> 3-Phospho-D-glyceroyl phosphate. Reaction R01512 (Pgk), as in step 7 of module M00001.
Step 5: 3-Phospho-D-glyceroyl phosphate <=> D-Glyceraldehyde 3-phosphate. Reaction R01061 or R01063.
Step 6: D-Glyceraldehyde 3-phosphate <=> Glycerone phosphate. Reaction R01015 (Tpi), as in step 5 of module M00001.
Step 7: Glycerone phosphate + D-Glyceraldehyde 3-phosphate <=> D-Fructose 1,6-bisphosphate. Reaction R01068 (127280519, 127280520), as in step 4 of module M00001.
Step 8: D-Fructose 1,6-bisphosphate <=> D-Fructose 6-phosphate. D-Fructose 1,6-bisphosphate + H2O <=> D-Fructose 6-phosphate + Orthophosphate (R00762, EC 3.1.3.11). Catalysed by fructose-1,6-bisphosphatase I: fbp (127278894).

## Glucuronate pathway (uronate pathway) (module M00014, complete in this genome)
Step 1: UDP-glucose <=> UDP-glucuronate. UDP-glucose + H2O + 2 NAD+ <=> UDP-glucuronate + 2 NADH + 2 H+ (R00286, EC 1.1.1.22). Catalysed by UDPglucose 6-dehydrogenase: sgl (127287264).
Step 2: UDP-glucuronate <=> beta-D-Glucuronoside. UDP-glucuronate + ROH <=> UDP + beta-D-Glucuronoside (R01383, EC 2.4.1.17). Catalysed by glucuronosyltransferase: 127277036, 127280420, 127280423, 127283819, 127284024, 127284433, 127285402, 127287719.
Step 3: beta-D-Glucuronoside <=> D-Glucuronate. H2O + beta-D-Glucuronoside <=> D-Glucuronate + Alcohol (R01478, EC 3.2.1.31). Catalysed by beta-glucuronidase: 127288730.
Step 4: D-Glucuronate <=> L-Gulonate. L-Gulonate + NADP+ <=> D-Glucuronate + NADPH + H+ (R01481, EC 1.1.1.2). Catalysed by alcohol dehydrogenase (NADP+): 127281198, 127285276, 127287426.
Step 5: L-Gulonate <=> 3-Dehydro-L-gulonate. L-Gulonate + NAD+ <=> 3-Dehydro-L-gulonate + NADH + H+ (R02640, EC 1.1.1.45). Catalysed by L-gulonate 3-dehydrogenase: Had1 (127287131).
Step 6: 3-Dehydro-L-gulonate <=> L-Xylulose. Reaction R01905.
Step 7: L-Xylulose <=> Xylitol. Xylitol + NADP+ <=> L-Xylulose + NADPH + H+ (R01904, EC 1.1.1.10). Catalysed by L-xylulose reductase: 127290041.
Step 8: Xylitol <=> D-Xylulose. Xylitol + NAD+ <=> D-Xylulose + NADH + H+ (R01896, EC 1.1.1.14). Catalysed by L-iditol 2-dehydrogenase: 127281593.
Step 9: D-Xylulose <=> D-Xylulose 5-phosphate. ATP + D-Xylulose <=> ADP + D-Xylulose 5-phosphate (R01639, EC 2.7.1.17). Catalysed by xylulokinase: 127278945.

## beta-Oxidation, peroxisome, VLCFA (module M00861, complete in this genome)
Step 1: (6Z,9Z,12Z,15Z,18Z,21Z)-Tetracosahexaenoyl-CoA => (2E,6Z,9Z,12Z,15Z,18Z,21Z)-Tetracosaheptaenoyl-CoA. (6Z,9Z,12Z,15Z,18Z,21Z)-Tetracosahexaenoyl-CoA + Oxygen <=> (2E,6Z,9Z,12Z,15Z,18Z,21Z)-Tetracosaheptaenoyl-CoA + Hydrogen peroxide (R07934, EC 1.3.3.6). Catalysed by acyl-CoA oxidase: 127287327.
Step 2: (2E,6Z,9Z,12Z,15Z,18Z,21Z)-Tetracosaheptaenoyl-CoA => (3R,6Z,9Z,12Z,15Z,18Z,21Z)-3-Hydroxytetracosahexaenoyl-CoA. (3R,6Z,9Z,12Z,15Z,18Z,21Z)-3-Hydroxytetracosahexaenoyl-CoA <=> (2E,6Z,9Z,12Z,15Z,18Z,21Z)-Tetracosaheptaenoyl-CoA + H2O (R07935, EC 4.2.1.119). Catalysed by (3R)-3-hydroxyacyl-CoA dehydrogenase / 3a,7a,12a-trihydroxy-5b-cholest-24-enoyl-CoA hydratase / enoyl-CoA hydratase 2: Mfe2 (127277949).
Step 3: (3R,6Z,9Z,12Z,15Z,18Z,21Z)-3-Hydroxytetracosahexaenoyl-CoA => (6Z,9Z,12Z,15Z,18Z,21Z)-3-Oxotetracosahexaenoyl-CoA. (3R,6Z,9Z,12Z,15Z,18Z,21Z)-3-Hydroxytetracosahexaenoyl-CoA + NAD+ <=> (6Z,9Z,12Z,15Z,18Z,21Z)-3-Oxotetracosahexaenoyl-CoA + NADH + H+ (R07936, EC 1.1.1.-). Catalysed by (3R)-3-hydroxyacyl-CoA dehydrogenase / 3a,7a,12a-trihydroxy-5b-cholest-24-enoyl-CoA hydratase / enoyl-CoA hydratase 2: Mfe2.
Step 4: (6Z,9Z,12Z,15Z,18Z,21Z)-3-Oxotetracosahexaenoyl-CoA => (4Z,7Z,10Z,13Z,16Z,19Z)-Docosahexaenoyl-CoA. (4Z,7Z,10Z,13Z,16Z,19Z)-Docosahexaenoyl-CoA + Acetyl-CoA <=> CoA + (6Z,9Z,12Z,15Z,18Z,21Z)-3-Oxotetracosahexaenoyl-CoA (R07937, EC 2.3.1.176). Catalysed by sterol carrier protein 2: ScpX (127283747).
Step 5: New starting compound: (6Z,9Z,12Z,15Z,18Z)-Tetracosapentaenoyl-CoA => (2E,6Z,9Z,12Z,15Z,18Z)-Tetracosahexaenoyl-CoA. (6Z,9Z,12Z,15Z,18Z)-Tetracosapentaenoyl-CoA + Oxygen <=> (2E,6Z,9Z,12Z,15Z,18Z)-Tetracosahexaenoyl-CoA + Hydrogen peroxide (R07950, EC 1.3.3.6). Catalysed by acyl-CoA oxidase: 127287327.
Step 6: (2E,6Z,9Z,12Z,15Z,18Z)-Tetracosahexaenoyl-CoA => (3R,6Z,9Z,12Z,15Z,18Z)-3-Hydroxytetracosapentaenoyl-CoA. (3R,6Z,9Z,12Z,15Z,18Z)-3-Hydroxytetracosapentaenoyl-CoA <=> (2E,6Z,9Z,12Z,15Z,18Z)-Tetracosahexaenoyl-CoA + H2O (R07951, EC 4.2.1.119). Catalysed by (3R)-3-hydroxyacyl-CoA dehydrogenase / 3a,7a,12a-trihydroxy-5b-cholest-24-enoyl-CoA hydratase / enoyl-CoA hydratase 2: Mfe2.
Step 7: (3R,6Z,9Z,12Z,15Z,18Z)-3-Hydroxytetracosapentaenoyl-CoA => (6Z,9Z,12Z,15Z,18Z)-3-Oxotetracosapentaenoyl-CoA. (3R,6Z,9Z,12Z,15Z,18Z)-3-Hydroxytetracosapentaenoyl-CoA + NAD+ <=> (6Z,9Z,12Z,15Z,18Z)-3-Oxotetracosapentaenoyl-CoA + NADH + H+ (R07952, EC 1.1.1.-). Catalysed by (3R)-3-hydroxyacyl-CoA dehydrogenase / 3a,7a,12a-trihydroxy-5b-cholest-24-enoyl-CoA hydratase / enoyl-CoA hydratase 2: Mfe2.
Step 8: (6Z,9Z,12Z,15Z,18Z)-3-Oxotetracosapentaenoyl-CoA => (4Z,7Z,10Z,13Z,16Z)-Docosapentaenoyl-CoA. (4Z,7Z,10Z,13Z,16Z)-Docosapentaenoyl-CoA + Acetyl-CoA <=> CoA + (6Z,9Z,12Z,15Z,18Z)-3-Oxotetracosapentaenoyl-CoA (R07953, EC 2.3.1.176). Catalysed by sterol carrier protein 2: ScpX.

## Citrate cycle, first carbon oxidation, oxaloacetate => 2-oxoglutarate (module M00010, complete in this genome)
Step 1: Oxaloacetate + Acetyl-CoA <=> Citrate. Citrate + CoA <=> Acetyl-CoA + H2O + Oxaloacetate (R00351, EC 2.3.3.1). Catalysed by citrate synthase: kdn (127282820).
Step 2: Citrate <=> Isocitrate. Citrate <=> cis-Aconitate + H2O (R01325, EC 4.2.1.3). Catalysed by aconitate hydratase: 127279408, 127286382. Then: Isocitrate <=> cis-Aconitate + H2O (R01900, EC 4.2.1.3). Catalysed by aconitate hydratase: 127279408, 127286382. Alternatively: Citrate <=> Isocitrate (R01324, EC 4.2.1.3). Catalysed by aconitate hydratase: 127279408, 127286382.
Step 3: Isocitrate <=> 2-Oxoglutarate. Isocitrate + NADP+ <=> Oxalosuccinate + NADPH + H+ (R01899, EC 1.1.1.42). Catalysed by isocitrate dehydrogenase: Idh (127279674). Then: Oxalosuccinate <=> 2-Oxoglutarate + CO2 (R00268, EC 1.1.1.42). Catalysed by isocitrate dehydrogenase: Idh. Alternatively: Isocitrate + NADP+ <=> 2-Oxoglutarate + CO2 + NADPH + H+ (R00267, EC 1.1.1.42). Catalysed by isocitrate dehydrogenase: Idh.

## Malonate semialdehyde pathway, propanoyl-CoA => acetyl-CoA (module M00013, complete in this genome)
Step 1: Propanoyl-CoA <=> Propenoyl-CoA. Electron-transferring flavoprotein + Propanoyl-CoA <=> Reduced electron-transferring flavoprotein + Propenoyl-CoA (R04432, EC 1.3.8.1). Catalysed by butyryl-CoA dehydrogenase: Arc42. Alternatively: Propanoyl-CoA + Oxygen <=> Propenoyl-CoA + Hydrogen peroxide (R12356, EC 1.3.3.6). Catalysed by acyl-CoA oxidase: 127287327.
Step 2: Propenoyl-CoA <=> 3-Hydroxypropionyl-CoA. 3-Hydroxypropionyl-CoA <=> Propenoyl-CoA + H2O (R03045, EC 4.2.1.17). Catalysed by enoyl-CoA hydratase: Echs1; enoyl-CoA hydratase / long-chain 3-hydroxyacyl-CoA dehydrogenase: Mtpalpha.
Step 3: 3-Hydroxypropionyl-CoA <=> 3-Hydroxypropanoate. 3-Hydroxypropanoate + CoA <=> 3-Hydroxypropionyl-CoA + H2O (R03158, EC 3.1.2.4). Catalysed by 3-hydroxyisobutyryl-CoA hydrolase: 127280304.
Step 4: 3-Hydroxypropanoate <=> 3-Oxopropanoate. 3-Hydroxypropanoate + NAD+ <=> 3-Oxopropanoate + NADH + H+ (R01608, EC 1.1.1.59). Catalysed by 3-hydroxyisobutyrate/3-hydroxypropionate dehydrogenase: 127276670.
Step 5: 3-Oxopropanoate <=> Acetyl-CoA. 3-Oxopropanoate + CoA + NAD+ <=> Acetyl-CoA + CO2 + NADH + H+ (R00705, EC 1.2.1.18, 1.2.1.27). Catalysed by malonate-semialdehyde dehydrogenase (acetylating) / methylmalonate-semialdehyde dehydrogenase: 127291501. Alternatively: 3-Oxopropanoate + CoA + NADP+ <=> Acetyl-CoA + CO2 + NADPH + H+ (R00706, EC 1.2.1.18). Catalysed by malonate-semialdehyde dehydrogenase (acetylating) / methylmalonate-semialdehyde dehydrogenase: 127291501.

## C5 isoprenoid biosynthesis, mevalonate pathway (module M00095, complete in this genome)
Step 1: Acetyl-CoA <=> Acetoacetyl-CoA. Reaction R00238 (Acat2, Acat1, yip2, Mtpbeta), as in step 28 of module M00087.
Step 2: Acetoacetyl-CoA + Acetyl-CoA <=> (S)-3-Hydroxy-3-methylglutaryl-CoA. (S)-3-Hydroxy-3-methylglutaryl-CoA + CoA <=> Acetyl-CoA + H2O + Acetoacetyl-CoA (R01978, EC 2.3.3.10). Catalysed by hydroxymethylglutaryl-CoA synthase: Hmgs (127291279).
Step 3: (S)-3-Hydroxy-3-methylglutaryl-CoA <=> (R)-Mevalonate. (R)-Mevalonate + CoA + 2 NADP+ <=> (S)-3-Hydroxy-3-methylglutaryl-CoA + 2 NADPH + 2 H+ (R02082, EC 1.1.1.34). Catalysed by hydroxymethylglutaryl-CoA reductase (NADPH): Hmgcr (127288428).
Step 4: (R)-Mevalonate <=> (R)-5-Phosphomevalonate. ATP + (R)-Mevalonate <=> ADP + (R)-5-Phosphomevalonate (R02245, EC 2.7.1.36). Catalysed by mevalonate kinase: 127280986.
Step 5: (R)-5-Phosphomevalonate <=> (R)-5-Diphosphomevalonate. ATP + (R)-5-Phosphomevalonate <=> ADP + (R)-5-Diphosphomevalonate (R03245, EC 2.7.4.2). Catalysed by phosphomevalonate kinase: Pmvk (127290275).
Step 6: (R)-5-Diphosphomevalonate <=> Isopentenyl diphosphate. ATP + (R)-5-Diphosphomevalonate <=> ADP + Orthophosphate + Isopentenyl diphosphate + CO2 (R01121, EC 4.1.1.33). Catalysed by diphosphomevalonate decarboxylase: Mvd (127281789).
Step 7: Isopentenyl diphosphate <=> Dimethylallyl diphosphate (R01123, EC 5.3.3.2). Catalysed by isopentenyl-diphosphate Delta-isomerase: Idi (127281275).

## Purine degradation, xanthine => urea (module M00546, complete in this genome)
Step 1: Xanthine <=> Urate. Reaction R02103 (127279179), as in step 7 of module M00958. Alternatively: Reaction R02107 (127279179), as in step 7 of module M00958.
Step 2: Urate <=> 5-Hydroxyisourate. Urate + Oxygen + H2O <=> 5-Hydroxyisourate + Hydrogen peroxide (R02106, EC 1.7.3.3). Catalysed by urate oxidase: 127289727.
Step 3: 5-Hydroxyisourate <=> 5-Hydroxy-2-oxo-4-ureido-2,5-dihydro-1H-imidazole-5-carboxylate. 5-Hydroxyisourate + H2O <=> 5-Hydroxy-2-oxo-4-ureido-2,5-dihydro-1H-imidazole-5-carboxylate (R06601, EC 3.5.2.17). Catalysed by 5-hydroxyisourate hydrolase: 127282415.
Step 4: 5-Hydroxy-2-oxo-4-ureido-2,5-dihydro-1H-imidazole-5-carboxylate <=> (S)-Allantoin. 5-Hydroxy-2-oxo-4-ureido-2,5-dihydro-1H-imidazole-5-carboxylate <=> (S)-Allantoin + CO2 (R06604, EC 4.1.1.97). Catalysed by 2-oxo-4-hydroxy-4-carboxy-5-ureidoimidazoline decarboxylase: 127281151.
Step 5: (S)-Allantoin <=> Allantoate. (S)-Allantoin + H2O <=> Allantoate (R02425, EC 3.5.2.5). Catalysed by allantoinase: 127285028.
Step 6: Allantoate <=> Urea. Allantoate + H2O <=> (S)-Ureidoglycolate + Urea (R02422, EC 3.5.3.4). Catalysed by allantoicase: 127279653.

## Pyrimidine degradation, uracil => beta-alanine, thymine => 3-aminoisobutanoate (module M00046, complete in this genome)
Step 1: Uracil <=> 5,6-Dihydrouracil. 5,6-Dihydrouracil + NADP+ <=> Uracil + NADPH + H+ (R00978, EC 1.3.1.2). Catalysed by dihydropyrimidine dehydrogenase (NADP+): su(r) (127291377).
Step 2: 5,6-Dihydrouracil <=> 3-Ureidopropionate. 5,6-Dihydrouracil + H2O <=> 3-Ureidopropionate (R02269, EC 3.5.2.2). Catalysed by dihydropyrimidinase: CRMP (127277706).
Step 3: 3-Ureidopropionate <=> beta-Alanine. 3-Ureidopropionate + H2O <=> beta-Alanine + CO2 + Ammonia (R00905, EC 3.5.1.6). Catalysed by beta-ureidopropionase: pyd3 (127280561).
Step 4: New starting compound: Thymine <=> (R)-5,6-Dihydrothymine. (R)-5,6-Dihydrothymine + NADP+ <=> Thymine + NADPH + H+ (R01415, EC 1.3.1.2). Catalysed by dihydropyrimidine dehydrogenase (NADP+): su(r).
Step 5: (R)-5,6-Dihydrothymine <=> (R)-3-Ureidoisobutyrate. (R)-5,6-Dihydrothymine + H2O <=> (R)-3-Ureidoisobutyrate (R03055, EC 3.5.2.2). Catalysed by dihydropyrimidinase: CRMP.
Step 6: (R)-3-Ureidoisobutyrate <=> (R)-3-Amino-2-methylpropanoate. (R)-3-Ureidoisobutyrate + H2O <=> (R)-3-Amino-2-methylpropanoate + CO2 + Ammonia (R04666, EC 3.5.1.6). Catalysed by beta-ureidopropionase: pyd3.

## Tetrahydrobiopterin biosynthesis, GTP => BH4 (module M00842, complete in this genome)
Step 1: GTP <=> Formamidopyrimidine nucleoside triphosphate. GTP + H2O <=> Formamidopyrimidine nucleoside triphosphate (R00428, EC 3.5.4.16). Catalysed by GTP cyclohydrolase IA: Pu (127289409).
Step 2: Formamidopyrimidine nucleoside triphosphate <=> 2,5-Diaminopyrimidine nucleoside triphosphate. Formamidopyrimidine nucleoside triphosphate + H2O <=> 2,5-Diaminopyrimidine nucleoside triphosphate + Formate (R05046, EC 3.5.4.16). Catalysed by GTP cyclohydrolase IA: Pu.
Step 3: 2,5-Diaminopyrimidine nucleoside triphosphate <=> 2,5-Diamino-6-(5'-triphosphoryl-3',4'-trihydroxy-2'-oxopentyl)-amino-4-oxopyrimidine (R05048, EC 3.5.4.16). Catalysed by GTP cyclohydrolase IA: Pu.
Step 4: 2,5-Diamino-6-(5'-triphosphoryl-3',4'-trihydroxy-2'-oxopentyl)-amino-4-oxopyrimidine <=> 7,8-Dihydroneopterin 3'-triphosphate. 7,8-Dihydroneopterin 3'-triphosphate + H2O <=> 2,5-Diamino-6-(5'-triphosphoryl-3',4'-trihydroxy-2'-oxopentyl)-amino-4-oxopyrimidine (R04639, EC 3.5.4.16). Catalysed by GTP cyclohydrolase IA: Pu.
Step 5: 7,8-Dihydroneopterin 3'-triphosphate <=> 6-Pyruvoyltetrahydropterin. 7,8-Dihydroneopterin 3'-triphosphate <=> 6-Pyruvoyltetrahydropterin + Triphosphate (R04286, EC 4.2.3.12). Catalysed by 6-pyruvoyltetrahydropterin/6-carboxytetrahydropterin synthase: purple (127276657).
Step 6: 6-Pyruvoyltetrahydropterin <=> Tetrahydrobiopterin. Tetrahydrobiopterin + 2 NADP+ <=> 6-Pyruvoyltetrahydropterin + 2 NADPH + 2 H+ (R08208, EC 1.1.1.153). Catalysed by sepiapterin reductase: Sptr (127280876).

## Pyrimidine deoxyribonucleotide biosynthesis, UDP => dTTP (module M00938, complete in this genome)
Step 1: UDP <=> dUDP. Reaction R02018 (RnrL, RnrS), as in step 7 of module M00053.
Step 2: dUDP <=> dUTP. Reaction R02331 (nmdyn-D7), as in step 8 of module M00053.
Step 3: dUTP <=> dUMP. dUTP + H2O <=> dUMP + Diphosphate (R02100, EC 3.6.1.23). Catalysed by dUTP diphosphatase: 127288972.
Step 4: dUMP <=> dTMP. dUMP + 5,10-Methylenetetrahydrofolate <=> Dihydrofolate + dTMP (R02101, EC 2.1.1.45). Catalysed by thymidylate synthase: Ts (127281139).
Step 5: dTMP <=> dTDP. ATP + dTMP <=> ADP + dTDP (R02094, EC 2.7.4.9). Catalysed by dTMP kinase: 127283172.
Step 6: dTDP <=> dTTP. ATP + dTDP <=> ADP + dTTP (R02093, EC 2.7.4.6). Catalysed by nucleoside-diphosphate kinase: nmdyn-D7.

## Guanine ribonucleotide biosynthesis, IMP => GDP,GTP (module M00050, complete in this genome)
Step 1: IMP <=> Xanthosine 5'-phosphate. IMP + NAD+ + H2O <=> Xanthosine 5'-phosphate + NADH + H+ (R01130, EC 1.1.1.205). Catalysed by IMP dehydrogenase: ras (127276760).
Step 2: Xanthosine 5'-phosphate <=> GMP. ATP + Xanthosine 5'-phosphate + Ammonia <=> AMP + Diphosphate + GMP (R01230, EC 6.3.5.2). Catalysed by GMP synthase (glutamine-hydrolysing): bur (127286126). Alternatively: ATP + Xanthosine 5'-phosphate + L-Glutamine + H2O <=> AMP + Diphosphate + GMP + L-Glutamate (R01231, EC 6.3.5.2). Catalysed by GMP synthase (glutamine-hydrolysing): bur.
Step 3: GMP <=> GDP. ATP + GMP <=> ADP + GDP (R00332, EC 2.7.4.8). Catalysed by guanylate kinase: 127277166.
Step 4: GDP <=> GTP. ATP + GDP <=> ADP + GTP (R00330, EC 2.7.4.6). Catalysed by nucleoside-diphosphate kinase: nmdyn-D7.

## Pyrimidine ribonucleotide biosynthesis, UMP => UDP/UTP,CDP/CTP (module M00052, complete in this genome)
Step 1: UMP <=> UDP. ATP + UMP <=> ADP + UDP (R00158, EC 2.7.4.14). Catalysed by UMP-CMP kinase: Dak1 (127286740).
Step 2: UDP <=> UTP. ATP + UDP <=> ADP + UTP (R00156, EC 2.7.4.6). Catalysed by nucleoside-diphosphate kinase: nmdyn-D7.
Step 3: UTP <=> CTP. ATP + UTP + Ammonia <=> ADP + Orthophosphate + CTP (R00571, EC 6.3.4.2). Catalysed by CTP synthase: Ctps (127283883). Alternatively: ATP + UTP + L-Glutamine + H2O <=> ADP + Orthophosphate + CTP + L-Glutamate (R00573, EC 6.3.4.2). Catalysed by CTP synthase: Ctps.
Step 4: CTP <=> CDP. ATP + CDP <=> ADP + CTP (R00570, EC 2.7.4.6). Catalysed by nucleoside-diphosphate kinase: nmdyn-D7.

## C1-unit interconversion, eukaryotes (module M00141, complete in this genome)
Step 1: Tetrahydrofolate <=> 5,10-Methylenetetrahydrofolate. 5,10-Methylenetetrahydrofolate + Glycine + H2O <=> Tetrahydrofolate + L-Serine (R00945, EC 2.1.2.1). Catalysed by glycine hydroxymethyltransferase: Shmt (127291148).
Step 2: 5,10-Methylenetetrahydrofolate <=> 5,10-Methenyltetrahydrofolate. 5,10-Methylenetetrahydrofolate + NADP+ <=> 5,10-Methenyltetrahydrofolate + NADPH (R01220, EC 1.5.1.5). Catalysed by methylenetetrahydrofolate dehydrogenase (NADP+) / methenyltetrahydrofolate cyclohydrolase / formyltetrahydrofolate synthetase: pug (127277379). Alternatively: 5,10-Methylenetetrahydrofolate + NAD+ <=> 5,10-Methenyltetrahydrofolate + NADH (R01218, EC 1.5.1.15). Catalysed by methylenetetrahydrofolate dehydrogenase(NAD+) / 5,10-methenyltetrahydrofolate cyclohydrolase: Nmdmc (127277451).
Step 3: 5,10-Methenyltetrahydrofolate <=> 10-Formyltetrahydrofolate. 5,10-Methenyltetrahydrofolate + H2O <=> 10-Formyltetrahydrofolate + H+ (R01655, EC 3.5.4.9). Catalysed by methylenetetrahydrofolate dehydrogenase (NADP+) / methenyltetrahydrofolate cyclohydrolase / formyltetrahydrofolate synthetase: pug; methylenetetrahydrofolate dehydrogenase(NAD+) / 5,10-methenyltetrahydrofolate cyclohydrolase: Nmdmc.
Step 4: 10-Formyltetrahydrofolate <=> Tetrahydrofolate. Tetrahydrofolate + Formate + ATP <=> ADP + Orthophosphate + 10-Formyltetrahydrofolate (R00943, EC 6.3.4.3). Catalysed by methylenetetrahydrofolate dehydrogenase (NADP+) / methenyltetrahydrofolate cyclohydrolase / formyltetrahydrofolate synthetase: pug.

## Tyrosine degradation, tyrosine => homogentisate (module M00044, complete in this genome)
Step 1: L-Tyrosine <=> 3-(4-Hydroxyphenyl)pyruvate. L-Tyrosine + 2-Oxoglutarate <=> 3-(4-Hydroxyphenyl)pyruvate + L-Glutamate (R00734, EC 2.6.1.1, 2.6.1.5). Catalysed by tyrosine aminotransferase: Tat (127280089); aspartate aminotransferase, cytoplasmic: Got1 (127289877); aspartate aminotransferase, mitochondrial: Got2 (127285295).
Step 2: 3-(4-Hydroxyphenyl)pyruvate <=> Homogentisate. 3-(4-Hydroxyphenyl)pyruvate + Oxygen <=> Homogentisate + CO2 (R02521, EC 1.13.11.27). Catalysed by 4-hydroxyphenylpyruvate dioxygenase: Hpd (127276863).
Step 3: Homogentisate <=> 4-Maleylacetoacetate. Homogentisate + Oxygen <=> 4-Maleylacetoacetate (R02519, EC 1.13.11.5). Catalysed by homogentisate 1,2-dioxygenase: hgo (127280068).
Step 4: 4-Maleylacetoacetate <=> 4-Fumarylacetoacetate (R03181, EC 5.2.1.2). Catalysed by maleylacetoacetate isomerase: 127281211, 127289778.
Step 5: 4-Fumarylacetoacetate <=> Acetoacetate + Fumarate. Acetoacetate + Fumarate <=> 4-Fumarylacetoacetate + H2O (R01364, EC 3.7.1.2). Catalysed by fumarylacetoacetase: Faa (127279844).

## Coenzyme A biosynthesis, pantothenate => CoA (module M00120, complete in this genome)
Step 1: Pantothenate <=> D-4'-Phosphopantothenate. ATP + Pantothenate <=> ADP + D-4'-Phosphopantothenate (R03018, EC 2.7.1.33). Catalysed by type II pantothenate kinase: fbl (127288100).
Step 2: D-4'-Phosphopantothenate <=> (R)-4'-Phosphopantothenoyl-L-cysteine. ATP + D-4'-Phosphopantothenate + L-Cysteine <=> AMP + Diphosphate + (R)-4'-Phosphopantothenoyl-L-cysteine (R04230, EC 6.3.2.51). Catalysed by phosphopantothenate---cysteine ligase (ATP): Ppcs (127281507).
Step 3: (R)-4'-Phosphopantothenoyl-L-cysteine <=> Pantetheine 4'-phosphate. (R)-4'-Phosphopantothenoyl-L-cysteine <=> Pantetheine 4'-phosphate + CO2 (R03269, EC 4.1.1.36). Catalysed by phosphopantothenoylcysteine decarboxylase: Ppcdc (127291588).
Step 4: Pantetheine 4'-phosphate <=> Dephospho-CoA. ATP + Pantetheine 4'-phosphate <=> Diphosphate + Dephospho-CoA (R03035, EC 2.7.7.3). Catalysed by phosphopantetheine adenylyltransferase / dephospho-CoA kinase: Ppat-Dpck (127288349).
Step 5: Dephospho-CoA <=> CoA. ATP + Dephospho-CoA <=> ADP + CoA (R00130, EC 2.7.1.24). Catalysed by phosphopantetheine adenylyltransferase / dephospho-CoA kinase: Ppat-Dpck.

## Sphingosine biosynthesis (module M00099, complete in this genome)
Step 1: Palmitoyl-CoA <=> 3-Dehydrosphinganine. Palmitoyl-CoA + L-Serine <=> 3-Dehydrosphinganine + CoA + CO2 (R01281, EC 2.3.1.50). Catalysed by serine palmitoyltransferase: Spt-I (127276849), lace (127281633).
Step 2: 3-Dehydrosphinganine <=> Sphinganine. Sphinganine + NADP+ <=> 3-Dehydrosphinganine + NADPH + H+ (R02978, EC 1.1.1.102). Catalysed by 3-dehydrosphinganine reductase: Kdsr (127277802).
Step 3: Sphinganine <=> Dihydroceramide. Acyl-CoA + Sphinganine <=> CoA + Dihydroceramide (R06517, EC 2.3.1.291). Catalysed by sphingoid base N-palmitoyltransferase: schlank (127279274).
Step 4: Dihydroceramide <=> N-Acylsphingosine. Dihydroceramide + 2 Ferrocytochrome b5 + Oxygen + 2 H+ <=> N-Acylsphingosine + 2 Ferricytochrome b5 + 2 H2O (R06519, EC 1.14.19.17). Catalysed by sphingolipid 4-desaturase/C4-monooxygenase: ifc (127282836).
Step 5: N-Acylsphingosine <=> Sphingosine. N-Acylsphingosine + H2O <=> Fatty acid + Sphingosine (R01494, EC 3.5.1.23). Catalysed by alkaline ceramidase: bwa (127276656); neutral ceramidase: CDase (127280582).

## N-glycan precursor trimming (module M00073, complete in this genome)
Step 1: (Glc)3 (GlcNAc)2 (Man)9 (Asn)1 <=> (Glc)2 (GlcNAc)2 (Man)9 (Asn)1. H2O + G00009 <=> beta-D-Glucose + G00171 (R05979, EC 3.2.1.106). Catalysed by mannosyl-oligosaccharide glucosidase: GCS1 (127289833).
Step 2: (Glc)2 (GlcNAc)2 (Man)9 (Asn)1 <=> (Glc)1 (GlcNAc)2 (Man)9 (Asn)1. H2O + G00171 <=> D-Glucose + G00010 (R05980, EC 3.2.1.207). Catalysed by mannosyl-oligosaccharide alpha-1,3-glucosidase: GCS2alpha (127289603).
Step 3: (Glc)1 (GlcNAc)2 (Man)9 (Asn)1 <=> (GlcNAc)2 (Man)9 (Asn)1. H2O + G00010 <=> D-Glucose + G00011 (R05981, EC 3.2.1.207). Catalysed by mannosyl-oligosaccharide alpha-1,3-glucosidase: GCS2alpha.
Step 4: (GlcNAc)2 (Man)9 (Asn)1 <=> (GlcNAc)2 (Man)8 (Asn)1. H2O + G00011 <=> D-Mannose + G10694 (R06722, EC 3.2.1.209). Catalysed by endoplasmic reticulum Man9GlcNAc2 1,2-alpha-mannosidase: alpha-Man-Ib (127287430).
Step 5: (GlcNAc)2 (Man)8 (Asn)1 <=> (GlcNAc)2 (Man)5 (Asn)1. G10694 + 3 H2O <=> G00012 + 3 D-Mannose (R12479, EC 3.2.1.113). Catalysed by mannosyl-oligosaccharide alpha-1,2-mannosidase: alpha-Man-Ia (127287709).

## Molybdenum cofactor biosynthesis, GTP => molybdenum cofactor (module M00880, complete in this genome)
Step 1: GTP <=> (8S)-3',8-Cyclo-7,8-dihydroguanosine 5'-triphosphate. GTP + S-Adenosyl-L-methionine + Reduced acceptor <=> (8S)-3',8-Cyclo-7,8-dihydroguanosine 5'-triphosphate + 5'-Deoxyadenosine + L-Methionine + Acceptor (R09394, EC 4.1.99.22). Catalysed by GTP 3',8-cyclase / cyclic pyranopterin monophosphate synthase: Mocs1 (127282694).
